Pathway: Microbial metabolism in diverse environments - Pseudomonas aeruginosa c7447m (part 1 of 3)
KEGG pathway paec01120
Organism: Pseudomonas aeruginosa c7447m (Prokaryotes > Bacteria > other Gammaproteobacteria > Pseudomonas)
Derived from the reference map by orthology, which does not show that the pathway is active here.
Class: Pathway map

## Benzoate degradation, benzoate => catechol / methylbenzoate => methylcatechol (module M00551, complete in this genome)
(1) Benzoate <=> (1R,6S)-1,6-Dihydroxycyclohexa-2,4-diene-1-carboxylate. Benzoate + NADH + H+ + Oxygen <=> (1R,6S)-1,6-Dihydroxycyclohexa-2,4-diene-1-carboxylate + NAD+ (R05621, EC 1.14.12.10). Catalysed by benzoate/toluate 1,2-dioxygenase subunit alpha: benA (M802_2586); benzoate/toluate 1,2-dioxygenase subunit beta: benB (M802_2585); benzoate/toluate 1,2-dioxygenase reductase component: M802_2584.
(2) (1R,6S)-1,6-Dihydroxycyclohexa-2,4-diene-1-carboxylate <=> Catechol. (1R,6S)-1,6-Dihydroxycyclohexa-2,4-diene-1-carboxylate + NAD+ <=> Catechol + NADH + CO2 + H+ (R00813, EC 1.3.1.25). Catalysed by dihydroxycyclohexadiene carboxylate dehydrogenase: M802_2583.
(3) New starting compound: Toluate <=> cis-1,2-Dihydroxy-4-methylcyclohexa-3,5-diene-1-carboxylate. Toluate + Oxygen + NADH + H+ <=> cis-1,2-Dihydroxy-4-methylcyclohexa-3,5-diene-1-carboxylate + NAD+ (R05290, EC 1.14.12.-). Catalysed by benzoate/toluate 1,2-dioxygenase subunit alpha: benA; benzoate/toluate 1,2-dioxygenase subunit beta: benB; benzoate/toluate 1,2-dioxygenase reductase component: M802_2584.
(4) cis-1,2-Dihydroxy-4-methylcyclohexa-3,5-diene-1-carboxylate <=> 4-Methylcatechol. cis-1,2-Dihydroxy-4-methylcyclohexa-3,5-diene-1-carboxylate + NAD+ <=> 4-Methylcatechol + CO2 + NADH + H+ (R05292, EC 1.3.1.67). Catalysed by dihydroxycyclohexadiene carboxylate dehydrogenase: M802_2583.
(5) New starting compound: o-Toluate <=> 1,2-Dihydroxy-6-methylcyclohexa-3,5-dienecarboxylate. o-Toluate + Oxygen + NADH + H+ <=> 1,2-Dihydroxy-6-methylcyclohexa-3,5-dienecarboxylate + NAD+ (R05428, EC 1.14.12.-). Catalysed by benzoate/toluate 1,2-dioxygenase subunit alpha: benA; benzoate/toluate 1,2-dioxygenase subunit beta: benB; benzoate/toluate 1,2-dioxygenase reductase component: M802_2584.
(6) 1,2-Dihydroxy-6-methylcyclohexa-3,5-dienecarboxylate <=> 2,3-Dihydroxytoluene. 1,2-Dihydroxy-6-methylcyclohexa-3,5-dienecarboxylate + NAD+ <=> 2,3-Dihydroxytoluene + NADH + CO2 + H+ (R05314, EC 1.3.1.68). Catalysed by dihydroxycyclohexadiene carboxylate dehydrogenase: M802_2583.
(7) New starting compound: m-Methylbenzoate <=> 1,6-Dihydroxy-5-methylcyclohexa-2,4-dienecarboxylate. m-Methylbenzoate + NADH + Oxygen + H+ <=> 1,6-Dihydroxy-5-methylcyclohexa-2,4-dienecarboxylate + NAD+ (R05665, EC 1.14.12.-). Catalysed by benzoate/toluate 1,2-dioxygenase subunit alpha: benA; benzoate/toluate 1,2-dioxygenase subunit beta: benB; benzoate/toluate 1,2-dioxygenase reductase component: M802_2584.
(8) 1,6-Dihydroxy-5-methylcyclohexa-2,4-dienecarboxylate <=> 2,3-Dihydroxytoluene. 1,6-Dihydroxy-5-methylcyclohexa-2,4-dienecarboxylate + NAD+ <=> 2,3-Dihydroxytoluene + CO2 + NADH + H+ (R05309, EC 1.3.1.-). Catalysed by dihydroxycyclohexadiene carboxylate dehydrogenase: M802_2583.

## Methylcitrate cycle (module M00982, complete in this genome)
(1) Oxaloacetate + Propanoyl-CoA <=> 2-Methylcitrate. 2-Methylcitrate + CoA <=> Propanoyl-CoA + Oxaloacetate + H2O (R00931, EC 2.3.3.5). Catalysed by 2-methylcitrate synthase: M802_819.
(2) 2-Methylcitrate <=> 2-Methyl-trans-aconitate. 2-Methylcitrate <=> 2-Methyl-trans-aconitate + H2O (R11263, EC 4.2.1.117). Catalysed by 2-methylcitrate dehydratase (2-methyl-trans-aconitate forming): acnD (M802_818).
(3) 2-Methyl-trans-aconitate <=> (Z)-But-2-ene-1,2,3-tricarboxylate (R11264, EC 5.3.3.-). Catalysed by 2-methylaconitate isomerase: prpF (M802_817).
- Alternative to steps 2-3: 2-Methylcitrate <=> (Z)-But-2-ene-1,2,3-tricarboxylate. 2-Methylcitrate <=> (Z)-But-2-ene-1,2,3-tricarboxylate + H2O (R04424, EC 4.2.1.79). Catalysed by 2-methylcitrate dehydratase: prpD (M802_815).
(4) (Z)-But-2-ene-1,2,3-tricarboxylate <=> (2S,3R)-3-Hydroxybutane-1,2,3-tricarboxylate. (2S,3R)-3-Hydroxybutane-1,2,3-tricarboxylate <=> (Z)-But-2-ene-1,2,3-tricarboxylate + H2O (R04425, EC 4.2.1.99). Catalysed by aconitate hydratase 2 / 2-methylisocitrate dehydratase: acnB (M802_1832); aconitate hydratase A / 2-methylisocitrate dehydratase: acnA (M802_1603).
(5) (2S,3R)-3-Hydroxybutane-1,2,3-tricarboxylate <=> Succinate. (2S,3R)-3-Hydroxybutane-1,2,3-tricarboxylate <=> Pyruvate + Succinate (R00409, EC 4.1.3.30). Catalysed by isocitrate/methylisocitrate lyase: M802_2711; methylisocitrate lyase: prpB (M802_820).
(6) Succinate <=> Fumarate. Quinone + Succinate <=> Hydroquinone + Fumarate (R02164, EC 1.3.5.1). Catalysed by succinate dehydrogenase flavoprotein subunit: sdhA (M802_1625); succinate dehydrogenase iron-sulfur subunit: M802_1626; succinate dehydrogenase cytochrome b subunit: sdhC (M802_1623); succinate dehydrogenase membrane anchor subunit: sdhD (M802_1624).
(7) Fumarate <=> (S)-Malate. (S)-Malate <=> Fumarate + H2O (R01082, EC 4.2.1.2). Catalysed by fumarate hydratase, class I: M802_4473; fumarate hydratase, class II: M802_4614, fumC (M802_877).
(8) (S)-Malate <=> Oxaloacetate. (S)-Malate + Quinone <=> Oxaloacetate + Hydroquinone (R00361, EC 1.1.5.4). Catalysed by malate dehydrogenase (quinone): mqo (M802_3574), mqo (M802_4793).

## Pentose phosphate pathway, non-oxidative phase, fructose-6P => ribose-5P (module M00007, complete in this genome)
(1) D-Fructose 6-phosphate + D-Glyceraldehyde 3-phosphate <=> D-Erythrose 4-phosphate + D-Xylulose 5-phosphate (R01067, EC 2.2.1.1). Catalysed by transketolase: tkt (M802_560).
(2) D-Erythrose 4-phosphate + D-Fructose 6-phosphate <=> Sedoheptulose 7-phosphate + D-Glyceraldehyde 3-phosphate. Sedoheptulose 7-phosphate + D-Glyceraldehyde 3-phosphate <=> D-Erythrose 4-phosphate + D-Fructose 6-phosphate (R08575, EC 2.2.1.2). Catalysed by transaldolase: tal (M802_2893).
(3) Sedoheptulose 7-phosphate + D-Glyceraldehyde 3-phosphate <=> D-Ribose 5-phosphate + D-Xylulose 5-phosphate (R01641, EC 2.2.1.1). Catalysed by transketolase: tkt.
(4) D-Xylulose 5-phosphate <=> D-Ribulose 5-phosphate. D-Ribulose 5-phosphate <=> D-Xylulose 5-phosphate (R01529, EC 5.1.3.1). Catalysed by ribulose-phosphate 3-epimerase: rpe (M802_620).
(5) D-Ribulose 5-phosphate <=> D-Ribose 5-phosphate. D-Ribose 5-phosphate <=> D-Ribulose 5-phosphate (R01056, EC 5.3.1.6). Catalysed by ribose 5-phosphate isomerase A: rpiA (M802_337).

## Denitrification, nitrate => nitrogen (module M00529, complete in this genome)
(1) Nitrate <=> Nitrite. Nitrite + Acceptor + H2O <=> Nitrate + Reduced acceptor (R00798, EC 1.7.99.-). Catalysed by nitrate reductase / nitrite oxidoreductase, alpha subunit: M802_3999; nitrate reductase / nitrite oxidoreductase, beta subunit: narH (M802_3998); assimilatory nitrate reductase catalytic subunit: M802_1824; nitrate reductase gamma subunit: narI (M802_3996); nitrate reductase (cytochrome): napA (M802_1208); nitrate reductase (cytochrome), electron transfer subunit: napB (M802_1207).
- Alternative to step 1: Nitrate => Nitrite. 2 Ferrocytochrome + Nitrate <=> 2 Ferricytochrome + Nitrite + H2O (R03071, EC 1.9.6.1). Catalysed by nitrate reductase (cytochrome): napA.
(2) Nitrite <=> Nitric oxide. Nitric oxide + H2O + Ferricytochrome c <=> Nitrite + Ferrocytochrome c + H+ (R00783, EC 1.7.2.1). Catalysed by nitrite reductase (NO-forming) / hydroxylamine reductase: nirS (M802_530). Alternatively: Nitric oxide + H2O + Oxidized azurin <=> Nitrite + Reduced azurin + H+ (R00785, EC 1.7.2.1). Catalysed by nitrite reductase (NO-forming) / hydroxylamine reductase: nirS.
(3) Nitric oxide <=> Nitrous oxide. 2 Nitric oxide + 2 Ferrocytochrome c + 2 H+ <=> Nitrous oxide + 2 Ferricytochrome c + H2O (R00294, EC 1.7.2.5). Catalysed by nitric oxide reductase subunit C: norC (M802_534); nitric oxide reductase subunit B: norB (M802_535).
(4) Nitrous oxide <=> Nitrogen. Nitrogen + 2 Ferricytochrome c + H2O <=> Nitrous oxide + 2 Ferrocytochrome c + 2 H+ (R02804, EC 1.7.2.4). Catalysed by nitrous-oxide reductase: nosZ (M802_3511).

## Homoprotocatechuate degradation, homoprotocatechuate => 2-oxohept-3-enedioate (module M00533, complete in this genome)
(1) 3,4-Dihydroxyphenylacetate <=> 2-Hydroxy-5-carboxymethylmuconate semialdehyde. 3,4-Dihydroxyphenylacetate + Oxygen <=> 2-Hydroxy-5-carboxymethylmuconate semialdehyde (R03303, EC 1.13.11.15). Catalysed by 3,4-dihydroxyphenylacetate 2,3-dioxygenase: hpaD (M802_4254).
(2) 2-Hydroxy-5-carboxymethylmuconate semialdehyde <=> 5-Carboxymethyl-2-hydroxymuconate. 2-Hydroxy-5-carboxymethylmuconate semialdehyde + NAD+ + H2O <=> 5-Carboxymethyl-2-hydroxymuconate + NADH + H+ (R04418, EC 1.2.1.60). Catalysed by 5-carboxymethyl-2-hydroxymuconic-semialdehyde dehydrogenase: hpaE (M802_4253).
(3) 5-Carboxymethyl-2-hydroxymuconate <=> 5-Carboxy-2-oxohept-3-enedioate (R04379, EC 5.3.3.10). Catalysed by 5-carboxymethyl-2-hydroxymuconate isomerase: M802_2026, hpcD (M802_4255).
(4) 5-Carboxy-2-oxohept-3-enedioate <=> 2-Hydroxyhepta-2,4-dienedioate. 5-Carboxy-2-oxohept-3-enedioate <=> 2-Hydroxyhepta-2,4-dienedioate + CO2 (R04380, EC 4.1.1.68). Catalysed by 5-oxopent-3-ene-1,2,5-tricarboxylate decarboxylase / 2-hydroxyhepta-2,4-diene-1,7-dioate isomerase: hpaG (M802_4251), hpaG (M802_4252).
(5) 2-Hydroxyhepta-2,4-dienedioate <=> 2-Oxohept-3-enedioate. 2-Oxohept-3-enedioate <=> 2-Hydroxyhepta-2,4-dienedioate (R04134, EC 5.3.3.-). Catalysed by 5-oxopent-3-ene-1,2,5-tricarboxylate decarboxylase / 2-hydroxyhepta-2,4-diene-1,7-dioate isomerase: hpaG.

## Entner-Doudoroff pathway, glucose-6P => glyceraldehyde-3P + pyruvate (module M00008, complete in this genome)
(1) beta-D-Glucose 6-phosphate <=> D-Glucono-1,5-lactone 6-phosphate. beta-D-Glucose 6-phosphate + NADP+ <=> D-Glucono-1,5-lactone 6-phosphate + NADPH + H+ (R02736, EC 1.1.1.363, 1.1.1.49). Catalysed by glucose-6-phosphate 1-dehydrogenase: zwf (M802_3292), zwf (M802_5624).
(2) D-Glucono-1,5-lactone 6-phosphate <=> 6-Phospho-D-gluconate. D-Glucono-1,5-lactone 6-phosphate + H2O <=> 6-Phospho-D-gluconate (R02035, EC 3.1.1.31). Catalysed by 6-phosphogluconolactonase: pgl (M802_3291); 6-phosphogluconolactonase: M802_4334.
(3) 6-Phospho-D-gluconate <=> 2-Dehydro-3-deoxy-6-phospho-D-gluconate. 6-Phospho-D-gluconate <=> 2-Dehydro-3-deoxy-6-phospho-D-gluconate + H2O (R02036, EC 4.2.1.12). Catalysed by phosphogluconate dehydratase: edd (M802_3303).
(4) 2-Dehydro-3-deoxy-6-phospho-D-gluconate <=> D-Glyceraldehyde 3-phosphate + Pyruvate (R05605, EC 4.1.2.14). Catalysed by 2-dehydro-3-deoxyphosphogluconate aldolase / (4S)-4-hydroxy-2-oxoglutarate aldolase: eda (M802_3238), eda (M802_3290).

## Assimilatory sulfate reduction, sulfate => H2S (module M00176, complete in this genome)
(1) Sulfate <=> Adenylyl sulfate. ATP + Sulfate <=> Diphosphate + Adenylyl sulfate (R00529, EC 2.7.7.4). Catalysed by bifunctional enzyme CysN/CysC: cysN_C (M802_4585); sulfate adenylyltransferase subunit 2: cysD (M802_4586).
(2) Adenylyl sulfate <=> 3'-Phosphoadenylyl sulfate. ATP + Adenylyl sulfate <=> ADP + 3'-Phosphoadenylyl sulfate (R00509, EC 2.7.1.25). Catalysed by adenylylsulfate kinase: cysC (M802_1431); bifunctional enzyme CysN/CysC: cysN_C.
(3) 3'-Phosphoadenylyl sulfate <=> Sulfite. Thioredoxin + 3'-Phosphoadenylyl sulfate <=> Thioredoxin disulfide + Sulfite + Adenosine 3',5'-bisphosphate (R02021, EC 1.8.4.8). Catalysed by phosphoadenosine phosphosulfate reductase: cysH (M802_1801).
(4) Sulfite <=> Hydrogen sulfide. Hydrogen sulfide + 3 NADP+ + 3 H2O <=> Sulfite + 3 NADPH + 3 H+ (R00858, EC 1.8.1.2). Catalysed by sulfite reductase (NADPH) flavoprotein alpha-component: M802_4657; sulfite reductase (NADPH) hemoprotein beta-component: M802_1891, M802_4260.

## Catechol ortho-cleavage, catechol => 3-oxoadipate (module M00568, complete in this genome)
(1) Catechol <=> cis,cis-Muconate. Catechol + Oxygen <=> cis,cis-Muconate (R00817, EC 1.13.11.1). Catalysed by catechol 1,2-dioxygenase: catA (M802_2575).
(2) cis,cis-Muconate <=> (S)-5-Oxo-2,5-dihydrofuran-2-acetate (R06989, EC 5.5.1.1). Catalysed by muconate cycloisomerase: catB (M802_2577).
(3) (S)-5-Oxo-2,5-dihydrofuran-2-acetate <=> 2-Oxo-2,3-dihydrofuran-5-acetate (R06990, EC 5.3.3.4). Catalysed by muconolactone D-isomerase: catC (M802_2576).
(4) 2-Oxo-2,3-dihydrofuran-5-acetate <=> 3-Oxoadipate. 2-Oxo-2,3-dihydrofuran-5-acetate + H2O <=> 3-Oxoadipate (R02991, EC 3.1.1.24). Catalysed by 3-oxoadipate enol-lactonase: pcaD (M802_236), M802_3336, pcaD (M802_491).

## Assimilatory nitrate reduction, nitrate => ammonia (module M00531, complete in this genome)
(1) Nitrate <=> Nitrite. Reaction R00798 (M802_3999, narH, M802_1824, narI, napA, napB), as in step 1 of module M00529.
(2) Nitrite <=> Ammonia. Ammonia + 3 NAD+ + 2 H2O <=> Nitrite + 3 NADH + 3 H+ (R00787, EC 1.7.1.4). Catalysed by nitrite reductase [NAD(P)H] small subunit: nirD (M802_1825); nitrite reductase [NAD(P)H] large subunit: nirB (M802_1826). Alternatively: Ammonia + 3 NADP+ + 2 H2O <=> Nitrite + 3 NADPH + 3 H+ (R00789, EC 1.7.1.4). Catalysed by nitrite reductase [NAD(P)H] small subunit: nirD; nitrite reductase [NAD(P)H] large subunit: nirB.

## Anthranilate degradation, anthranilate => catechol (module M00637, complete in this genome)
(1) Anthranilate <=> Catechol. Anthranilate + Oxygen + NADH + H+ <=> Catechol + Ammonia + CO2 + NAD+ (R00823, EC 1.14.12.1). Catalysed by anthranilate 1,2-dioxygenase (deaminating, decarboxylating) large subunit: antA (M802_2580); anthranilate 1,2-dioxygenase (deaminating, decarboxylating) small subunit: antB (M802_2581); anthranilate 1,2-dioxygenase reductase component: M802_2582. Alternatively: Anthranilate + Oxygen + NADPH + H+ <=> Catechol + Ammonia + CO2 + NADP+ (R00825, EC 1.14.12.1). Catalysed by anthranilate 1,2-dioxygenase (deaminating, decarboxylating) large subunit: antA; anthranilate 1,2-dioxygenase (deaminating, decarboxylating) small subunit: antB; anthranilate 1,2-dioxygenase reductase component: M802_2582.

## Phosphate acetyltransferase-acetate kinase pathway, acetyl-CoA => acetate (module M00579, complete in this genome)
(1) Acetyl-CoA <=> Acetyl phosphate. Acetyl-CoA + Orthophosphate <=> CoA + Acetyl phosphate (R00230, EC 2.3.1.8). Catalysed by phosphate acetyltransferase: pta (M802_858).
(2) Acetyl phosphate <=> Acetate. ATP + Acetate <=> ADP + Acetyl phosphate (R00315, EC 2.7.2.1). Catalysed by acetate kinase: ackA (M802_859).

## Reductive pentose phosphate cycle (Calvin cycle) (module M00165, partly present)
(1) CO2 + D-Ribulose 1,5-bisphosphate <=> 3-Phospho-D-glycerate. Reaction R00024. No gene is listed for this step.
(2) 3-Phospho-D-glycerate <=> 3-Phospho-D-glyceroyl phosphate. ATP + 3-Phospho-D-glycerate <=> ADP + 3-Phospho-D-glyceroyl phosphate (R01512, EC 2.7.2.3). Catalysed by phosphoglycerate kinase: pgk (M802_564).
(3) 3-Phospho-D-glyceroyl phosphate <=> D-Glyceraldehyde 3-phosphate. D-Glyceraldehyde 3-phosphate + Orthophosphate + NAD+ <=> 3-Phospho-D-glyceroyl phosphate + NADH + H+ (R01061, EC 1.2.1.12). Catalysed by glyceraldehyde 3-phosphate dehydrogenase (phosphorylating): gap (M802_3104), gap (M802_3304).
(4) D-Glyceraldehyde 3-phosphate <=> Glycerone phosphate (R01015, EC 5.3.1.1). Catalysed by triosephosphate isomerase (TIM): tpiA (M802_4911).
(5) D-Glyceraldehyde 3-phosphate + Glycerone phosphate <=> D-Fructose 1,6-bisphosphate. D-Fructose 1,6-bisphosphate <=> Glycerone phosphate + D-Glyceraldehyde 3-phosphate (R01068, EC 4.1.2.13). Catalysed by fructose-bisphosphate aldolase, class II: fba (M802_567).
(6) D-Fructose 1,6-bisphosphate <=> D-Fructose 6-phosphate. D-Fructose 1,6-bisphosphate + H2O <=> D-Fructose 6-phosphate + Orthophosphate (R00762, EC 3.1.3.11). Catalysed by fructose-1,6-bisphosphatase I: M802_5281.
(7) D-Fructose 6-phosphate + D-Glyceraldehyde 3-phosphate <=> D-Erythrose 4-phosphate + D-Xylulose 5-phosphate. Reaction R01067 (tkt), as in step 1 of module M00007.
(8) D-Erythrose 4-phosphate + Glycerone phosphate <=> Sedoheptulose 1,7-bisphosphate. Sedoheptulose 1,7-bisphosphate <=> Glycerone phosphate + D-Erythrose 4-phosphate (R01829, EC 4.1.2.13). Catalysed by fructose-bisphosphate aldolase, class II: fba.
(9) From the product of step 7: D-Erythrose 4-phosphate + D-Fructose 6-phosphate <=> Sedoheptulose 7-phosphate + D-Glyceraldehyde 3-phosphate. Reaction R08575 (tal), as in step 2 of module M00007.
(10) From the product of step 8: Sedoheptulose 1,7-bisphosphate <=> Sedoheptulose 7-phosphate. Reaction R01845. No gene is listed for this step.
(11) Sedoheptulose 7-phosphate + D-Glyceraldehyde 3-phosphate <=> D-Ribose 5-phosphate + D-Xylulose 5-phosphate. Reaction R01641 (tkt), as in step 3 of module M00007.
(12) D-Ribose 5-phosphate <=> D-Ribulose 5-phosphate. Reaction R01056 (rpiA), as in step 5 of module M00007.
(13) From the product of step 11: D-Xylulose 5-phosphate <=> D-Ribulose 5-phosphate. Reaction R01529 (rpe), as in step 4 of module M00007.
(14) D-Ribulose 5-phosphate <=> D-Ribulose 1,5-bisphosphate. Reaction R01523. No gene is listed for this step.

## Pentose phosphate pathway (Pentose phosphate cycle) (module M00004, partly present)
(1) beta-D-Glucose 6-phosphate <=> D-Glucono-1,5-lactone 6-phosphate. Reaction R02736 (zwf), as in step 1 of module M00008. Alternatively: beta-D-Glucose 6-phosphate + NAD+ <=> D-Glucono-1,5-lactone 6-phosphate + NADH + H+ (R10907, EC 1.1.1.363). Catalysed by glucose-6-phosphate 1-dehydrogenase: zwf.
(2) D-Glucono-1,5-lactone 6-phosphate <=> 6-Phospho-D-gluconate. Reaction R02035 (pgl, M802_4334), as in step 2 of module M00008.
(3) 6-Phospho-D-gluconate <=> D-Ribulose 5-phosphate. Reaction R01528 or R10221. No gene is listed for this step.
(4) D-Ribulose 5-phosphate <=> D-Xylulose 5-phosphate. Reaction R01529 (rpe), as in step 4 of module M00007.
(5) From the product of step 3: D-Ribulose 5-phosphate <=> D-Ribose 5-phosphate. Reaction R01056 (rpiA), as in step 5 of module M00007.
(6) D-Ribose 5-phosphate + D-Xylulose 5-phosphate <=> Sedoheptulose 7-phosphate + D-Glyceraldehyde 3-phosphate. Reaction R01641 (tkt), as in step 3 of module M00007.
(7) Sedoheptulose 7-phosphate + D-Glyceraldehyde 3-phosphate <=> D-Erythrose 4-phosphate + D-Fructose 6-phosphate. Reaction R08575 (tal), as in step 2 of module M00007.
(8) D-Erythrose 4-phosphate + D-Xylulose 5-phosphate <=> D-Fructose 6-phosphate + D-Glyceraldehyde 3-phosphate. Reaction R01067 (tkt), as in step 1 of module M00007.
(9) D-Fructose 6-phosphate <=> alpha-D-Glucose 6-phosphate. alpha-D-Glucose 6-phosphate <=> D-Fructose 6-phosphate (R13199, EC 5.3.1.9). Catalysed by glucose-6-phosphate isomerase: M802_4894.
(10) alpha-D-Glucose 6-phosphate <=> beta-D-Glucose 6-phosphate (R02739, EC 5.1.3.15, 5.3.1.9). Catalysed by glucose-6-phosphate 1-epimerase: M802_5606; glucose-6-phosphate isomerase: M802_4894.

## Reductive citrate cycle (Arnon-Buchanan cycle) (module M00173, partly present)
(1) Acetyl-CoA <=> Pyruvate. Reaction R01196 or R10866. No gene is listed for this step.
(2) Pyruvate <=> Phosphoenolpyruvate. ATP + Pyruvate + H2O <=> AMP + Phosphoenolpyruvate + Orthophosphate (R00199, EC 2.7.9.2). Catalysed by pyruvate, water dikinase: ppsA (M802_1815).
(3) Phosphoenolpyruvate <=> Oxaloacetate. Orthophosphate + Oxaloacetate <=> H2O + Phosphoenolpyruvate + CO2 (R00345, EC 4.1.1.31). Catalysed by phosphoenolpyruvate carboxylase: M802_3808.
- Alternative to steps 2-3: Pyruvate <=> Oxaloacetate. ATP + Pyruvate + HCO3- <=> ADP + Orthophosphate + Oxaloacetate (R00344, EC 6.4.1.1). Catalysed by pyruvate carboxylase subunit A: accC (M802_5620); pyruvate carboxylase subunit B: oadA (M802_5619).
(4) Oxaloacetate <=> (S)-Malate. Reaction R00342. No gene is listed for this step.
(5) (S)-Malate <=> Fumarate. Reaction R01082 (M802_4473, M802_4614, fumC), as in step 7 of module M00982.
(6) Fumarate <=> Succinate. Reaction R02164 (sdhA, M802_1626, sdhC, sdhD), as in step 6 of module M00982.
(7) Succinate <=> Succinyl-CoA. ATP + Succinate + CoA <=> ADP + Orthophosphate + Succinyl-CoA (R00405, EC 6.2.1.5). Catalysed by succinyl-CoA synthetase alpha subunit: sucD (M802_1631); succinyl-CoA synthetase beta subunit: sucC (M802_1630).
(8) Succinyl-CoA <=> 2-Oxoglutarate. Reaction R01197. No gene is listed for this step.
(9) 2-Oxoglutarate <=> Isocitrate. Isocitrate + NADP+ <=> 2-Oxoglutarate + CO2 + NADPH + H+ (R00267, EC 1.1.1.42). Catalysed by isocitrate dehydrogenase: icd (M802_2700), M802_2701.
(10) Isocitrate <=> cis-Aconitate. Isocitrate <=> cis-Aconitate + H2O (R01900, EC 4.2.1.3). Catalysed by aconitate hydratase 2 / 2-methylisocitrate dehydratase: acnB; aconitate hydratase A / 2-methylisocitrate dehydratase: acnA.
(11) cis-Aconitate <=> Citrate. Citrate <=> cis-Aconitate + H2O (R01325, EC 4.2.1.3). Catalysed by aconitate hydratase 2 / 2-methylisocitrate dehydratase: acnB; aconitate hydratase A / 2-methylisocitrate dehydratase: acnA.
(12) Citrate <=> (3S)-Citryl-CoA. Reaction R01322. No gene is listed for this step.
(13) (3S)-Citryl-CoA <=> Oxaloacetate + Acetyl-CoA. Reaction R00354. No gene is listed for this step.

## Lysine degradation, bacteria, L-lysine => glutarate => succinate/acetyl-CoA (module M00957, partly present)
(1) L-Lysine <=> 5-Aminopentanamide. Reaction R00449. No gene is listed for this step.
(2) 5-Aminopentanamide <=> 5-Aminopentanoate. Reaction R02273. No gene is listed for this step.
(3) 5-Aminopentanoate <=> 5-Oxopentanoate. 5-Aminopentanoate + 2-Oxoglutarate <=> 5-Oxopentanoate + L-Glutamate (R02274, EC 2.6.1.48). Catalysed by 5-aminovalerate/4-aminobutyrate aminotransferase: gabT (M802_271).
(4) 5-Oxopentanoate <=> Glutarate. 5-Oxopentanoate + NAD+ + H2O <=> Glutarate + NADH + H+ (R02401, EC 1.2.1.20). Catalysed by succinate-semialdehyde dehydrogenase / glutarate-semialdehyde dehydrogenase: M802_270.
(5) Glutarate + 2-Oxoglutarate <=> (S)-2-Hydroxyglutarate + Succinate. Reaction R12216. No gene is listed for this step.
(6) (S)-2-Hydroxyglutarate <=> 2-Oxoglutarate. Reaction R12217. No gene is listed for this step.
(7) From the product of step 4: Glutarate <=> Glutaryl-CoA. Glutarate + Succinyl-CoA <=> Glutaryl-CoA + Succinate (R13035, EC 2.8.3.-). Catalysed by glutaryl-CoA transferase: M802_455.
(8) Glutaryl-CoA <=> Crotonoyl-CoA. Glutaryl-CoA + Electron-transferring flavoprotein <=> Crotonoyl-CoA + Reduced electron-transferring flavoprotein + CO2 (R02488, EC 1.3.8.6). Catalysed by glutaryl-CoA dehydrogenase: M802_456.
(9) Crotonoyl-CoA <=> (S)-3-Hydroxybutanoyl-CoA. (S)-3-Hydroxybutanoyl-CoA <=> Crotonoyl-CoA + H2O (R03026, EC 4.2.1.17). Catalysed by enoyl-CoA hydratase: M802_1671, M802_3712; 3-hydroxyacyl-CoA dehydrogenase / enoyl-CoA hydratase / 3-hydroxybutyryl-CoA epimerase: M802_1782; 3-hydroxyacyl-CoA dehydrogenase / enoyl-CoA hydratase / 3-hydroxybutyryl-CoA epimerase / enoyl-CoA isomerase: fadB (M802_3117).
(10) (S)-3-Hydroxybutanoyl-CoA <=> Acetoacetyl-CoA. (S)-3-Hydroxybutanoyl-CoA + NAD+ <=> Acetoacetyl-CoA + NADH + H+ (R01975, EC 1.1.1.35). Catalysed by 3-hydroxyacyl-CoA dehydrogenase / enoyl-CoA hydratase / 3-hydroxybutyryl-CoA epimerase: M802_1782; 3-hydroxyacyl-CoA dehydrogenase / enoyl-CoA hydratase / 3-hydroxybutyryl-CoA epimerase / enoyl-CoA isomerase: fadB.
(11) Acetoacetyl-CoA <=> Acetyl-CoA. 2 Acetyl-CoA <=> CoA + Acetoacetyl-CoA (R00238, EC 2.3.1.16, 2.3.1.9). Catalysed by acetyl-CoA C-acetyltransferase: M802_1781, M802_2062, M802_2623, M802_4052, M802_4949; acetyl-CoA acyltransferase: M802_3041, fadA (M802_3116), M802_3576.

## Formaldehyde assimilation, serine pathway (module M00346, partly present)
(1) Glycine <=> L-Serine. 5,10-Methylenetetrahydrofolate + Glycine + H2O <=> Tetrahydrofolate + L-Serine (R00945, EC 2.1.2.1). Catalysed by glycine hydroxymethyltransferase: M802_2514, glyA2 (M802_4752), M802_5599.
(2) L-Serine <=> Hydroxypyruvate. Reaction R00588. No gene is listed for this step.
(3) Hydroxypyruvate <=> D-Glycerate. D-Glycerate + NAD+ <=> Hydroxypyruvate + NADH + H+ (R01388, EC 1.1.1.29, 1.1.1.81). Catalysed by glycerate dehydrogenase: M802_4777; glyoxylate/hydroxypyruvate/2-ketogluconate reductase: M802_4023.
(4) D-Glycerate <=> 2-Phospho-D-glycerate. D-Glycerate + ATP <=> 2-Phospho-D-glycerate + ADP (R08572, EC 2.7.1.165). Catalysed by glycerate 2-kinase: M802_1086; glycerate 2-kinase: M802_1538.
(5) 2-Phospho-D-glycerate <=> Phosphoenolpyruvate. 2-Phospho-D-glycerate <=> Phosphoenolpyruvate + H2O (R00658, EC 4.2.1.11). Catalysed by enolase 1/2/3: eno (M802_3756).
(6) Phosphoenolpyruvate <=> Oxaloacetate. Reaction R00345 (M802_3808), as in step 3 of module M00173.
(7) Oxaloacetate <=> (S)-Malate. Reaction R00342. No gene is listed for this step.
(8) (S)-Malate <=> L-Malyl-CoA. Reaction R01256. No gene is listed for this step.
(9) L-Malyl-CoA <=> Glyoxylate. Reaction R00473. No gene is listed for this step.
(10) Glyoxylate <=> Glycine. Reaction R00588. No gene is listed for this step.

## Ectoine biosynthesis, aspartate => ectoine (module M00033, partly present)
(1) L-Aspartate <=> 4-Phospho-L-aspartate. ATP + L-Aspartate <=> ADP + 4-Phospho-L-aspartate (R00480, EC 2.7.2.4). Catalysed by aspartate kinase: M802_928.
(2) 4-Phospho-L-aspartate <=> L-Aspartate 4-semialdehyde. L-Aspartate 4-semialdehyde + Orthophosphate + NADP+ <=> 4-Phospho-L-aspartate + NADPH + H+ (R02291, EC 1.2.1.11). Catalysed by aspartate-semialdehyde dehydrogenase: asd (M802_3224).
(3) L-Aspartate 4-semialdehyde <=> L-2,4-Diaminobutanoate. L-Glutamate + L-Aspartate 4-semialdehyde <=> 2-Oxoglutarate + L-2,4-Diaminobutanoate (R06977, EC 2.6.1.76). Catalysed by diaminobutyrate-2-oxoglutarate transaminase: M802_2482.
(4) L-2,4-Diaminobutanoate <=> N(gamma)-Acetyldiaminobutyrate. Reaction R06978. No gene is listed for this step.
(5) N(gamma)-Acetyldiaminobutyrate <=> Ectoine. Reaction R06979. No gene is listed for this step.

## Dimethylsulfoniopropionate (DMSP) degradation, demethylation pathway, DMSP => methanethiol (module M00990, partly present)
(1) S,S-Dimethyl-beta-propiothetin <=> 3-(Methylthio)propanoate. Reaction R10333. No gene is listed for this step.
(2) 3-(Methylthio)propanoate <=> 3-(Methylthio)propanoyl-CoA. ATP + 3-(Methylthio)propanoate + CoA <=> AMP + Diphosphate + 3-(Methylthio)propanoyl-CoA (R10820, EC 6.2.1.44). Catalysed by 3-(methylthio)propionyl---CoA ligase: M802_4328.
(3) 3-(Methylthio)propanoyl-CoA <=> 3-(Methylthio)acryloyl-CoA. 3-(Methylthio)propanoyl-CoA + Acceptor <=> 3-(Methylthio)acryloyl-CoA + Reduced acceptor (R11130, EC 1.3.99.41). Catalysed by 3-(methylsulfanyl)propanoyl-CoA dehydrogenase: M802_1321, M802_4329, M802_517, M802_518, M802_519, M802_5363.
(4) 3-(Methylthio)acryloyl-CoA <=> Methanethiol + Acetaldehyde. Reaction R10936. No gene is listed for this step.
